One subsystem of ecoli_k12_genome (kshitijtandon/fisabio-gapseq-workshop), a genome-scale metabolic model of an organism or community that the file does not name: 62 reactions and 10 genes.

reaction | equation | compartment | EC | gene rule | PMID
Dodecanoyl-[acyl-carrier protein]:malonyl-CoA C-acyltransferase(decarboxylating, oxoacyl- and enoyl-reducing) | H+ + NADH + (2E)-Dodecenoyl-[acp] => NAD + Dodecanoyl-ACP | cytosol | 1.3.1.9 | NP_414579.4 or NP_415804.1 or NP_416216.5 or NP_416319.1 | -
dodecanoyl-[acyl-carrier-protein]:malonyl-[acyl-carrier-protein] C-acyltransferase (decarboxylating) | H+ + Dodecanoyl-ACP + Malonyl-acyl-carrierprotein- => CO2 + 3-oxotetradecanoyl-acp + ACP | cytosol | 2.3.1.180 | NP_414579.4 or NP_415609.1 or NP_415613.1 or NP_416216.5 or NP_416319.1 or NP_416826.1 | -
(3R)-3-Hydroxytetradecanoyl-[acyl-carrier-protein]:NADP+ oxidoreductase | NADP + HMA <=> H+ + NADPH + 3-oxotetradecanoyl-acp | cytosol | 1.1.1.100 | NP_414579.4 or NP_415611.1 or NP_416216.5 or NP_416319.1 | -
(3R)-3-Hydroxybutanoyl-[acyl-carrier-protein] hydro-lyase | (R)-3-Hydroxybutanoyl-[acyl-carrier protein] => H2O + But-2-enoyl-[acyl-carrier protein] | cytosol | 4.2.1.59, 4.2.1.58, 4.2.1.60, 4.2.1.61 | NP_414722.1 or NP_415474.1 | -
Butyryl-[acyl-carrier protein]:malonyl-CoA C-acyltransferase(decarboxylating, oxoacyl- and enoyl-reducing) | H+ + NADH + But-2-enoyl-[acyl-carrier protein] => NAD + Butyryl-ACP | cytosol | 1.3.1.9 | NP_414579.4 or NP_415804.1 or NP_416216.5 or NP_416319.1 | -
butyryl-[acyl-carrier protein]:malonyl-[acyl-carrier-protein] C-acyltransferase (decarboxylating) | H+ + Butyryl-ACP + Malonyl-acyl-carrierprotein- => CO2 + 3-Oxohexanoyl-[acp] + ACP | cytosol | 2.3.1.180 | NP_414579.4 or NP_415609.1 or NP_415613.1 or NP_416216.5 or NP_416319.1 or NP_416826.1 | -
(3R)-3-Hydroxyhexanoyl-[acyl-carrier-protein]:NADP+ oxidoreductase | NADP + D-3-Hydroxyhexanoyl-[acp] <=> H+ + NADPH + 3-Oxohexanoyl-[acp] | cytosol | 1.1.1.100 | NP_414579.4 or NP_415611.1 or NP_416216.5 or NP_416319.1 | -
3-hydroxyacyl-[acyl-carrier-protein] dehydratase (n-C4:0) | (R)-3-Hydroxyacyl-[acyl-carrier protein] <=> H2O + But-2-enoyl-[acyl-carrier protein] | cytosol | 4.2.1.59, 4.2.1.58, 4.2.1.60, 4.2.1.61 | NP_414722.1 or NP_415474.1 | -
(3R)-3-Hydroxybutanoyl-[acyl-carrier-protein] hydro-lyase | D-3-Hydroxyhexanoyl-[acp] <=> H2O + (2E)-Hexenoyl-[acp] | cytosol | 4.2.1.59, 4.2.1.58, 4.2.1.60, 4.2.1.61 | NP_414579.4 or NP_414722.1 or NP_415474.1 or NP_416216.5 or NP_416319.1 | -
Hexanoyl-[acyl-carrier protein]:malonyl-CoA C-acyltransferase(decarboxylating, oxoacyl- and enoyl-reducing) | H+ + NADH + (2E)-Hexenoyl-[acp] => NAD + Hexanoyl-ACP | cytosol | 1.3.1.9 | NP_414579.4 or NP_415804.1 or NP_416216.5 or NP_416319.1 | -
hexanoyl-[acyl-carrier protein]:malonyl-[acyl-carrier-protein] C-acyltransferase (decarboxylating) | H+ + Hexanoyl-ACP + Malonyl-acyl-carrierprotein- => CO2 + 3-oxooctanoyl-acp + ACP | cytosol | 2.3.1.180 | NP_414579.4 or NP_415609.1 or NP_415613.1 or NP_416216.5 or NP_416319.1 or NP_416826.1 | -
(3R)-3-Hydroxyoctanoyl-[acyl-carrier-protein]:NADP+ oxidoreductase | NADP + (R)-3-Hydroxyoctanoyl-[acyl-carrier protein] <=> H+ + NADPH + 3-oxooctanoyl-acp | cytosol | 1.1.1.100 | NP_414579.4 or NP_415611.1 or NP_416216.5 or NP_416319.1 | -
Hexanoyl-[acyl-carrier protein]:oxoacyl- and enoyl-reducing and thioester-hydrolysing) | H+ + NADPH + (2E)-Hexenoyl-[acp] => NADP + Hexanoyl-ACP | cytosol | 2.3.1.86, 2.3.1.85 | NP_414579.4 or NP_415804.1 or NP_416216.5 or NP_416319.1 | -
(3R)-3-Hydroxypalmitoyl-[acyl-carrier-protein] hydro-lyase | R-3-hydroxypalmitoyl-acyl-carrierprotein- <=> H2O + (2E)-Hexadecenoyl-[acp] | cytosol | 4.2.1.59, 4.2.1.58, 4.2.1.60, 4.2.1.61 | NP_414579.4 or NP_414722.1 or NP_415474.1 or NP_416216.5 or NP_416319.1 | -
Hexadecanoyl-[acyl-carrier protein]:malonyl-CoA C-acyltransferase(decarboxylating, oxoacyl- and enoyl-reducing) | H+ + NADH + (2E)-Hexadecenoyl-[acp] => NAD + hexadecanoyl-acp | cytosol | 1.3.1.9 | NP_414579.4 or NP_415804.1 or NP_416216.5 or NP_416319.1 | -
trans hexadecenoyl-[acp] reductase | H+ + NADH + (2E)-Hexadecenoyl-[acp] => NAD + Palmitoyl-ACP | cytosol | 1.3.1.9 | NP_415804.1 | -
3-oxoacyl-[acyl-carrier-protein] synthase (n-C18:0) | H+ + Malonyl-acyl-carrierprotein- + Palmitoyl-ACP => CO2 + ACP + 3-Oxooctadecanoyl-[acyl-carrier protein] | cytosol | 2.3.1.41 | NP_415613.1 or NP_416826.1 | -
3-oxoacyl-[acyl-carrier-protein] reductase (n-C18:0) | H+ + NADPH + 3-Oxooctadecanoyl-[acyl-carrier protein] <=> NADP + R-3-Hydroxyoctadecanoyl-acyl-carrierprotein- | cytosol | 1.1.1.100 | NP_415611.1 | -
3-hydroxyacyl-[acyl-carrier-protein] dehydratase (n-C18:0) | R-3-Hydroxyoctadecanoyl-acyl-carrierprotein- => H2O + trans-octadec-2-enoyl-[acyl-carrier protein] | cytosol | 4.2.1.59, 4.2.1.58, 4.2.1.60, 4.2.1.61 | NP_414722.1 or NP_415474.1 | -
trans hexadecenoyl-[acp] reductase (NADPH, B-specific) | H+ + NADPH + (2E)-Hexadecenoyl-[acp] <=> NADP + Palmitoyl-ACP | cytosol | 1.3.1.39, 1.3.1.10 | NP_415804.1 | -
(3R)-3-Hydroxybutanoyl-[acyl-carrier-protein] hydro-lyase | (R)-3-Hydroxyoctanoyl-[acyl-carrier protein] => H2O + (2E)-Octenoyl-[acp] | cytosol | 4.2.1.59, 4.2.1.58, 4.2.1.60, 4.2.1.61 | NP_414579.4 or NP_414722.1 or NP_415474.1 or NP_416216.5 or NP_416319.1 | -
Octanoyl-[acyl-carrier protein]:malonyl-CoA C-acyltransferase(decarboxylating, oxoacyl- and enoyl-reducing) | H+ + NADH + (2E)-Octenoyl-[acp] => NAD + Octanoyl-ACP | cytosol | 1.3.1.9 | NP_414579.4 or NP_415804.1 or NP_416216.5 or NP_416319.1 | -
Octanoyl-[acyl-carrier protein]:malonyl-[acyl-carrier-protein] C-acyltransferase (decarboxylating) | H+ + Octanoyl-ACP + Malonyl-acyl-carrierprotein- => CO2 + 3-oxodecanoyl-acp + ACP | cytosol | 2.3.1.180 | NP_414579.4 or NP_415609.1 or NP_415613.1 or NP_416216.5 or NP_416319.1 or NP_416826.1 | -
(3R)-3-Hydroxydecanoyl-[acyl-carrier-protein]:NADP+ oxidoreductase | H+ + NADPH + 3-oxodecanoyl-acp => NADP + (R)-3-Hydroxydecanoyl-[acyl-carrier protein] | cytosol | 1.1.1.100 | NP_414579.4 or NP_415611.1 or NP_416216.5 or NP_416319.1 | -
(3R)-3-Hydroxybutanoyl-[acyl-carrier-protein] hydro-lyase | (R)-3-Hydroxydecanoyl-[acyl-carrier protein] <=> H2O + (2E)-Decenoyl-[acp] | cytosol | 4.2.1.59, 4.2.1.58, 4.2.1.60, 4.2.1.61 | NP_414579.4 or NP_414722.1 or NP_415474.1 or NP_416216.5 or NP_416319.1 | -
Decanoyl-[acyl-carrier protein]:malonyl-CoA C-acyltransferase(decarboxylating, oxoacyl- and enoyl-reducing) | H+ + NADH + (2E)-Decenoyl-[acp] => NAD + Decanoyl-ACP | cytosol | 1.3.1.9 | NP_414579.4 or NP_415804.1 or NP_416216.5 or NP_416319.1 | -
Decanoyl-[acyl-carrier protein]:malonyl-[acyl-carrier-protein] C-acyltransferase (decarboxylating) | H+ + Decanoyl-ACP + Malonyl-acyl-carrierprotein- => CO2 + 3-oxododecanoyl-acp + ACP | cytosol | 2.3.1.180 | NP_414579.4 or NP_415609.1 or NP_415613.1 or NP_416216.5 or NP_416319.1 or NP_416826.1 | -
(3R)-3-Hydroxydodecanoyl-[acyl-carrier-protein]:NADP+ oxidoreductase | NADP + D-3-Hydroxydodecanoyl-[acp] <=> H+ + NADPH + 3-oxododecanoyl-acp | cytosol | 1.1.1.100 | NP_414579.4 or NP_415611.1 or NP_416216.5 or NP_416319.1 | -
Octanoyl-[acyl-carrier protein]:malonyl-CoA C-acyltransferase(decarboxylating, oxoacyl- and enoyl-reducing and thioester-hydrolysing) | H+ + NADPH + (2E)-Octenoyl-[acp] => NADP + Octanoyl-ACP | cytosol | 2.3.1.86, 2.3.1.85 | NP_414579.4 or NP_415804.1 or NP_416216.5 or NP_416319.1 | -
(3R)-3-Hydroxypalmitoyl-[acyl-carrier-protein] hydro-lyase | HMA <=> H2O + (2E)-Tetradecenoyl-[acp] | cytosol | 4.2.1.59, 4.2.1.58, 4.2.1.60, 4.2.1.61 | NP_414579.4 or NP_414722.1 or NP_415474.1 or NP_416216.5 or NP_416319.1 | -
Tetradecanoyl-[acyl-carrier protein]:malonyl-CoA C-acyltransferase(decarboxylating, oxoacyl- and enoyl-reducing) | H+ + NADH + (2E)-Tetradecenoyl-[acp] => NAD + Myristoyl-ACP | cytosol | 1.3.1.9 | NP_414579.4 or NP_415804.1 or NP_416216.5 or NP_416319.1 | -
Tetradecanoyl-[acyl-carrier protein]:malonyl-[acyl-carrier-protein] C-acyltransferase (decarboxylating) | H+ + Myristoyl-ACP + Malonyl-acyl-carrierprotein- => CO2 + 3-oxohexadecanoyl-acp + ACP | cytosol | 2.3.1.180 | NP_414579.4 or NP_415609.1 or NP_415613.1 or NP_416216.5 or NP_416319.1 or NP_416826.1 | -
(3R)-3-Hydroxypalmitoyl-[acyl-carrier-protein]:NADP+ oxidoreductase | NADP + R-3-hydroxypalmitoyl-acyl-carrierprotein- <=> H+ + NADPH + 3-oxohexadecanoyl-acp | cytosol | 1.1.1.100 | NP_414579.4 or NP_415611.1 or NP_416216.5 or NP_416319.1 | -
(3R)-3-Hydroxybutanoyl-[acyl-carrier protein]:NADP+ oxidoreductase | NADP + (R)-3-Hydroxybutanoyl-[acyl-carrier protein] <=> H+ + NADPH + Acetoacetyl-ACP | cytosol | 1.1.1.100 | NP_414579.4 or NP_415611.1 or NP_416216.5 or NP_416319.1 | -
Dodecanoyl-[acyl-carrier protein]: malonyl-CoA C-acyltransferase(decarboxylating, oxoacyl- and enoyl-reducing and thioester-hydrolysing) | H+ + NADPH + (2E)-Dodecenoyl-[acp] => NADP + Dodecanoyl-ACP | cytosol | 2.3.1.86, 2.3.1.85 | NP_414579.4 or NP_415804.1 or NP_416216.5 or NP_416319.1 | -
acyl-[acyl-carrier-protein]:NAD+ oxidoreductase | H+ + NADH + trans-2,3-Dehydroacyl-[acyl-carrier protein] => NAD + Acyl-[acyl-carrier protein] | cytosol | 1.3.1.9 | NP_415804.1 | -
Acyl-[acyl-carrier protein]:NADP+ oxidoreductase (A-specific) | H+ + NADPH + trans-2,3-Dehydroacyl-[acyl-carrier protein] => NADP + Acyl-[acyl-carrier protein] | cytosol | 1.3.1.39, 1.3.1.10 | NP_415804.1 | -
(3R)-3-Hydroxypalmitoyl-[acyl-carrier protein] hydro-lyase | R-3-hydroxypalmitoyl-acyl-carrierprotein- <=> H2O + 2-Hexadecenoyl-[acyl-carrier protein] | cytosol | 4.2.1.59, 4.2.1.58, 4.2.1.60, 4.2.1.61 | NP_414722.1 or NP_415474.1 | -
rxn07579 | H+ + NADH + (2E)-Octadecenoyl-[acp] => NAD + Stearoyl-[acyl-carrier protein] | cytosol | 1.3.1.9 | NP_415804.1 | -
3-oxoacyl-[acyl-carrier-protein] synthase (n-C12:1) | H+ + Malonyl-acyl-carrierprotein- + cis-dec-3-enoyl-[acyl-carrier protein] => CO2 + ACP + 3-oxo-cis-dodec-5-enoyl-[acyl-carrier protein] | cytosol | 2.3.1.41 | NP_415613.1 or NP_416826.1 | -
3-oxoacyl-[acyl-carrier-protein] reductase (n-C12:1) | H+ + NADPH + 3-oxo-cis-dodec-5-enoyl-[acyl-carrier protein] <=> NADP + (R)-3-hydroxy-cis-dodec-5-enoyl-[acyl-carrier protein] | cytosol | 1.1.1.100 | NP_415611.1 | -
3-hydroxyacyl-[acyl-carrier-protein] dehydratase (n-C12:1) | (R)-3-hydroxy-cis-dodec-5-enoyl-[acyl-carrier protein] => H2O + trans-3-cis-5-dodecenoyl-[acyl-carrier protein] | cytosol | 4.2.1.59, 4.2.1.58, 4.2.1.60, 4.2.1.61 | NP_414722.1 or NP_415474.1 | -
enoyl-[acyl-carrier-protein] reductase (NADH) (n-C12:1) | H+ + NADH + trans-3-cis-5-dodecenoyl-[acyl-carrier protein] <=> NAD + cis-dodec-5-enoyl-[acyl-carrier protein] | cytosol | 1.3.1.9 | NP_415804.1 | -
3-oxoacyl-[acyl-carrier-protein] synthase (n-C14:1) | H+ + Malonyl-acyl-carrierprotein- + cis-dodec-5-enoyl-[acyl-carrier protein] => CO2 + ACP + 3-oxo-cis-myristol-7-eoyl-[acyl-carrier protein] | cytosol | 2.3.1.41 | NP_415613.1 or NP_416826.1 | -
3-oxoacyl-[acyl-carrier-protein] reductase (n-C14:1) | H+ + NADPH + 3-oxo-cis-myristol-7-eoyl-[acyl-carrier protein] <=> NADP + (R)-3-hydroxy-cis-myristol-7-eoyl-[acyl-carrier protein] | cytosol | 1.1.1.100 | NP_415611.1 | -
3-hydroxyacyl-[acyl-carrier-protein] dehydratase (n-C14:1) | (R)-3-hydroxy-cis-myristol-7-eoyl-[acyl-carrier protein] => H2O + trans-3-cis-7-myristoleoyl-[acyl-carrier protein] | cytosol | 4.2.1.59, 4.2.1.58, 4.2.1.60, 4.2.1.61 | NP_414722.1 or NP_415474.1 | -
enoyl-[acyl-carrier-protein] reductase (NADH) (n-C14:1) | H+ + NADH + trans-3-cis-7-myristoleoyl-[acyl-carrier protein] <=> NAD + Tetradecenoyl-ACP | cytosol | 1.3.1.9 | NP_415804.1 | -
3-oxoacyl-[acyl-carrier-protein] synthase (n-C16:1) | H+ + Malonyl-acyl-carrierprotein- + Tetradecenoyl-ACP => CO2 + ACP + 3-oxo-cis-palm-9-eoyl-[acyl-carrier protein] | cytosol | 2.3.1.41 | NP_415613.1 or NP_416826.1 | -
3-oxoacyl-[acyl-carrier-protein] reductase (n-C16:1) | H+ + NADPH + 3-oxo-cis-palm-9-eoyl-[acyl-carrier protein] <=> NADP + (R)-3-hydroxy-cis-palm-9-eoyl-[acyl-carrier protein] | cytosol | 1.1.1.100 | NP_415611.1 | -
3-hydroxyacyl-[acyl-carrier-protein] dehydratase (n-C16:1) | (R)-3-hydroxy-cis-palm-9-eoyl-[acyl-carrier protein] => H2O + trans-3-cis-9-palmitoleoyl-[acyl-carrier protein] | cytosol | 4.2.1.59, 4.2.1.58, 4.2.1.60, 4.2.1.61 | NP_414722.1 or NP_415474.1 | -
enoyl-[acyl-carrier-protein] reductase (NADH) (n-C16:1) | H+ + NADH + trans-3-cis-9-palmitoleoyl-[acyl-carrier protein] <=> NAD + Hexadecenoyl-ACP | cytosol | 1.3.1.9 | NP_415804.1 | -
3-oxoacyl-[acyl-carrier-protein] synthase (n-C18:1) | H+ + Malonyl-acyl-carrierprotein- + Hexadecenoyl-ACP => CO2 + ACP + 3-oxo-cis-vacc-11-enoyl-[acyl-carrier protein] | cytosol | 2.3.1.41 | NP_415613.1 or NP_416826.1 | -
3-oxoacyl-[acyl-carrier-protein] reductase (n-C18:1) | H+ + NADPH + 3-oxo-cis-vacc-11-enoyl-[acyl-carrier protein] <=> NADP + (R)-3-hydroxy-cis-vacc-11-enoyl-[acyl-carrier protein] | cytosol | 1.1.1.100 | NP_415611.1 | -
3-hydroxyacyl-[acyl-carrier-protein] dehydratase (n-C18:1) | (R)-3-hydroxy-cis-vacc-11-enoyl-[acyl-carrier protein] => H2O + trans-3-cis-11-vacceoyl-[acyl-carrier protein] | cytosol | 4.2.1.59, 4.2.1.58, 4.2.1.60, 4.2.1.61 | NP_414722.1 or NP_415474.1 | -
enoyl-[acyl-carrier-protein] reductase (NADH) (n-C18:1) | H+ + NADH + trans-3-cis-11-vacceoyl-[acyl-carrier protein] <=> NAD + Octadecenoyl-ACP | cytosol | 1.3.1.9 | NP_415804.1 | -
b-ketoacyl synthetase (Iso-C14:0) | 12 H+ + 8 NADPH + 4 Malonyl-acyl-carrierprotein- + Iso-C6:0 ACP => 4 H2O + 4 CO2 + 8 NADP + 4 ACP + Iso-C14:0 ACP | cytosol | 2.3.1.41 | NP_415613.1 or NP_416826.1 | -
b-ketoacyl synthetase (Iso-C15:0) | 12 H+ + 8 NADPH + 4 Malonyl-acyl-carrierprotein- + Iso-C7:0 ACP => 4 H2O + 4 CO2 + 8 NADP + 4 ACP + iso-C15:0 ACP | cytosol | 2.3.1.41 | NP_415613.1 or NP_416826.1 | -
b-ketoacyl synthetase (C15:0) | 15 H+ + 10 NADPH + 5 Malonyl-acyl-carrierprotein- + Fatty Acid (n-C5:0 ACP) => 5 H2O + 5 CO2 + 10 NADP + 5 ACP + pentadecanoyl-ACP (n-C15:0ACP) | cytosol | 2.3.1.41 | NP_415613.1 or NP_416826.1 | -
b-ketoacyl synthetase (Iso-C16:0) | 15 H+ + 10 NADPH + 5 Malonyl-acyl-carrierprotein- + Iso-C6:0 ACP => 5 H2O + 5 CO2 + 10 NADP + 5 ACP + Iso-C16:0 ACP | cytosol | 2.3.1.41 | NP_415613.1 or NP_416826.1 | -
b-ketoacyl synthetase (C17:0) | 18 H+ + 12 NADPH + 6 Malonyl-acyl-carrierprotein- + Fatty Acid (n-C5:0 ACP) => 6 H2O + 6 CO2 + 12 NADP + 6 ACP + heptadecanoyl-ACP (n-C17:0ACP) | cytosol | 2.3.1.41 | NP_415613.1 or NP_416826.1 | -
MALONYL-ACPDECARBOX-RXN | H+ + Malonyl-acyl-carrierprotein- => CO2 + Acetyl-ACP | cytosol | 2.3.1.41 | NP_415613.1 or NP_416826.1 | -
Acyl-[acyl-carrier-protein]:malonyl-[acyl-carrier-protein] C-acyltransferase (decarboxylating) | H+ + Malonyl-acyl-carrierprotein- + Acetyl-ACP => CO2 + Acetoacetyl-ACP + ACP | cytosol | 2.3.1.180 | NP_414579.4 or NP_415609.1 or NP_415613.1 or NP_416216.5 or NP_416319.1 or NP_416826.1 | -

Genes: NP_414579.4, NP_415804.1, NP_416216.5, NP_416319.1, NP_414722.1, NP_415474.1, NP_415611.1, NP_415609.1, NP_415613.1, NP_416826.1

Subsystem: fatty acid elongation -- saturated